Glycerophospholipid metabolism in an organism or community that the file does not name
Subsystem of bin7.fa_assembly.RAST.mdl (vicru93/Community-scale-metabolic-modelling-in-AD), a genome-scale metabolic model of an organism or community that the file does not name. It holds 32 reactions and 12 genes.
The model file names no subsystems; reactions are grouped by the subsystem or pathway that their identifiers have in BiGG, VMH, KEGG or MetaCyc, so a group may be only a fragment of its pathway.

- ATP + 1,2-Diacyl-sn-glycerol ditetradec-7-enoyl -> ADP + 1,2-ditetradec-7-enoyl-sn-glycerol 3-phosphate in the cytosol. diacylglycerol kinase (n-C14:1) (EC 2.7.1.107), encoded by bin7.fa_assembly.RAST.CDS.643 and bin7.fa_assembly.RAST.CDS.643_mRNA. MetaNetX MNXR135767.
- L-Serine + CDP-1,2-ditetradecanoylglycerol -> CMP + 2 H+ + phosphatidylserine ditetradecanoyl in the cytosol. Phosphatidylserine syntase (n-C14:0) (EC 2.7.8.8), encoded by bin7.fa_assembly.RAST.CDS.672_mRNA and bin7.fa_assembly.RAST.CDS.109 and bin7.fa_assembly.RAST.CDS.109_mRNA and bin7.fa_assembly.RAST.CDS.672. MetaNetX MNXR135986.
- 2 H+ + phosphatidylserine ditetradecanoyl -> CO2 + phosphatidylethanolamine ditetradecanoyl in the cytosol. Phosphatidylserine decarboxylase (n-C14:0) (EC 4.1.1.65), encoded by bin7.fa_assembly.RAST.CDS.673 and bin7.fa_assembly.RAST.CDS.673_mRNA. MetaNetX MNXR135981.
- L-Serine + CDP-1,2-dihexadec-9-enoylglycerol -> CMP + 2 H+ + phosphatidylserine dihexadec-9-enoyl in the cytosol. Phosphatidylserine syntase (n-C16:1) (EC 2.7.8.8), encoded by bin7.fa_assembly.RAST.CDS.672_mRNA and bin7.fa_assembly.RAST.CDS.109 and bin7.fa_assembly.RAST.CDS.109_mRNA and bin7.fa_assembly.RAST.CDS.672. MetaNetX MNXR135988.
- 2 H+ + phosphatidylserine dihexadec-9-enoyl -> CO2 + phosphatidylethanolamine dihexadec-9enoyl in the cytosol. Phosphatidylserine decarboxylase (n-C16:1) (EC 4.1.1.65), encoded by bin7.fa_assembly.RAST.CDS.673 and bin7.fa_assembly.RAST.CDS.673_mRNA. MetaNetX MNXR135983.
- ATP + 1,2-Diacyl-sn-glycerol dioctadec-11-enoyl <-> ADP + 1,2-dioctadec-11-enoyl-sn-glycerol 3-phosphate in the cytosol. diacylglycerol kinase (n-C18:1) (EC 2.7.1.107), encoded by bin7.fa_assembly.RAST.CDS.643 and bin7.fa_assembly.RAST.CDS.643_mRNA. MetaNetX MNXR135771.
- ATP + 1,2-Diacyl-sn-glycerol dihexadecanoyl -> ADP + 1,2-dihexadecanoyl-sn-glycerol 3-phosphate in the cytosol. diacylglycerol kinase (n-C16:0) (EC 2.7.1.107), encoded by bin7.fa_assembly.RAST.CDS.643 and bin7.fa_assembly.RAST.CDS.643_mRNA. MetaNetX MNXR135768.
- L-Serine + CDP-1,2-didodecanoylglycerol -> CMP + 2 H+ + phosphatidylserine didodecanoyl in the cytosol. Phosphatidylserine syntase (n-C12:0) (EC 2.7.8.8), encoded by bin7.fa_assembly.RAST.CDS.672_mRNA and bin7.fa_assembly.RAST.CDS.109 and bin7.fa_assembly.RAST.CDS.109_mRNA and bin7.fa_assembly.RAST.CDS.672. MetaNetX MNXR135985.
- 2 H+ + phosphatidylserine didodecanoyl -> CO2 + phosphatidylethanolamine didodecanoyl in the cytosol. Phosphatidylserine decarboxylase (n-C12:0) (EC 4.1.1.65), encoded by bin7.fa_assembly.RAST.CDS.673 and bin7.fa_assembly.RAST.CDS.673_mRNA. MetaNetX MNXR135980.
- L-Serine + CDP-1,2-dioctadec-11-enoylglycerol -> CMP + 2 H+ + phosphatidylserine dioctadec-11-enoyl in the cytosol. Phosphatidylserine syntase (n-C18:1) (EC 2.7.8.8), encoded by bin7.fa_assembly.RAST.CDS.672_mRNA and bin7.fa_assembly.RAST.CDS.109 and bin7.fa_assembly.RAST.CDS.109_mRNA and bin7.fa_assembly.RAST.CDS.672. MetaNetX MNXR135989.
- 2 H+ + phosphatidylserine dioctadec-11-enoyl -> CO2 + phosphatidylethanolamine dioctadec-11-enoyl in the cytosol. Phosphatidylserine decarboxylase (n-C18:1) (EC 4.1.1.65), encoded by bin7.fa_assembly.RAST.CDS.673 and bin7.fa_assembly.RAST.CDS.673_mRNA. MetaNetX MNXR135984.
- ATP + 1,2-Diacyl-sn-glycerol didodecanoyl -> ADP + 1,2-didodecanoyl-sn-glycerol 3-phosphate in the cytosol. diacylglycerol kinase (n-C12:0) (EC 2.7.1.107), encoded by bin7.fa_assembly.RAST.CDS.643 and bin7.fa_assembly.RAST.CDS.643_mRNA. MetaNetX MNXR135765.
- L-Serine + CDP-1,2-ditetradec-7-enoylglycerol -> CMP + 2 H+ + phosphatidylserine ditetradec-7-enoyl in the cytosol. Phosphatidylserine syntase (n-C14:1) (EC 2.7.8.8), encoded by bin7.fa_assembly.RAST.CDS.672_mRNA and bin7.fa_assembly.RAST.CDS.109 and bin7.fa_assembly.RAST.CDS.109_mRNA and bin7.fa_assembly.RAST.CDS.672. MetaNetX MNXR135987.
- 2 H+ + phosphatidylserine ditetradec-7-enoyl -> CO2 + phosphatidylethanolamine ditetradec-7-enoyl in the cytosol. Phosphatidylserine decarboxylase (n-C14:1) (EC 4.1.1.65), encoded by bin7.fa_assembly.RAST.CDS.673 and bin7.fa_assembly.RAST.CDS.673_mRNA. MetaNetX MNXR135982.
- L-Serine + CDP-1,2-dihexadecanoylglycerol -> CMP + 2 H+ + phosphatidylserine dihexadecanoyl in the cytosol. Phosphatidylserine syntase (n-C16:0) (EC 2.7.8.8), encoded by bin7.fa_assembly.RAST.CDS.672_mRNA and bin7.fa_assembly.RAST.CDS.109 and bin7.fa_assembly.RAST.CDS.109_mRNA and bin7.fa_assembly.RAST.CDS.672. MetaNetX MNXR103269.
- 2 H+ + phosphatidylserine dihexadecanoyl -> CO2 + phosphatidylethanolamine dihexadecanoyl in the cytosol. Phosphatidylserine decarboxylase (n-C16:0) (EC 4.1.1.65), encoded by bin7.fa_assembly.RAST.CDS.673 and bin7.fa_assembly.RAST.CDS.673_mRNA. MetaNetX MNXR103232.
- ATP + 1,2-Diacyl-sn-glycerol ditetradecanoyl -> ADP + 1,2-ditetradecanoyl-sn-glycerol 3-phosphate in the cytosol. diacylglycerol kinase (n-C14:0) (EC 2.7.1.107), encoded by bin7.fa_assembly.RAST.CDS.643 and bin7.fa_assembly.RAST.CDS.643_mRNA. MetaNetX MNXR135766.
- ATP + 1,2-Diacyl-sn-glycerol dihexadec-9-enoyl -> ADP + 1,2-dihexadec-9-enoyl-sn-glycerol 3-phosphate in the cytosol. diacylglycerol kinase (n-C16:1) (EC 2.7.1.107), encoded by bin7.fa_assembly.RAST.CDS.643 and bin7.fa_assembly.RAST.CDS.643_mRNA. MetaNetX MNXR135769.
- NADH + H+ + Glycerone-phosphate -> NAD + Glycerol-3-phosphate in the cytosol. sn-Glycerol-3-phosphate:NAD+ 2-oxidoreductase (EC 1.1.1.94, 1.1.1.8), no gene assigned. Rhea 11095; KEGG R00842; MetaNetX MNXR99876.
- Glycerol-3-phosphate + Dodecanoyl-ACP -> ACP + 1-dodecanoyl-sn-glycerol 3-phosphate in the cytosol. glycerol-3-phosphate acyltransferase (C12:0) (EC 2.3.1.15), encoded by bin7.fa_assembly.RAST.CDS.1510 and bin7.fa_assembly.RAST.CDS.1510_mRNA and bin7.fa_assembly.RAST.CDS.29_mRNA and bin7.fa_assembly.RAST.CDS.29. MetaNetX MNXR135825.
- 2 H+ + Glycerol-3-phosphate + Tetradecenoyl-ACP -> ACP + 1-tetradec-7-enoyl-sn-glycerol 3-phosphate in the cytosol. glycerol-3-phosphate acyltransferase (C14:1) (EC 2.3.1.15), encoded by bin7.fa_assembly.RAST.CDS.1510 and bin7.fa_assembly.RAST.CDS.1510_mRNA and bin7.fa_assembly.RAST.CDS.29_mRNA and bin7.fa_assembly.RAST.CDS.29. MetaNetX MNXR135826.
- 2 H+ + Glycerol-3-phosphate + Palmitoyl-ACP -> ACP + 1-hexadecanoyl-sn-glycerol 3-phosphate in the cytosol. glycerol-3-phosphate acyltransferase (C16:0) (EC 2.3.1.15), encoded by bin7.fa_assembly.RAST.CDS.1510 and bin7.fa_assembly.RAST.CDS.1510_mRNA and bin7.fa_assembly.RAST.CDS.29_mRNA and bin7.fa_assembly.RAST.CDS.29. MetaNetX MNXR135827.
- Glycerol-3-phosphate + CDP-1,2-dioctadecanoylglycerol -> CMP + Phosphatidylglycerophosphate dioctadecanoyl in the cytosol. Phosphatidylglycerol synthase (n-C18:0) (EC 2.7.8.5), no gene assigned. MetaNetX MNXR102595.
- Phosphatidylglycerophosphate dioctadecanoyl + H2O -> Phosphate + H+ + Phosphatidylglycerol dioctadecanoyl in the cytosol. phosphatidylglycerol phosphate phosphatase (n-C18:0) (EC 3.1.3.27), no gene assigned. MetaNetX MNXR102566.
- 1,2-dioctadecanoyl-sn-glycerol 3-phosphate + Phosphatidylglycerol dioctadecanoyl -> cardiolipin tetraoctadecanoyl + H2O in the cytosol. cardiolipin hydrolase (periplasm, n-C18:0), no gene assigned. MetaNetX MNXR135748.
- Glycerol + cardiolipin tetraoctadecanoyl -> 2 Phosphatidylglycerol dioctadecanoyl in the cytosol. cardiolipin synthase (periplasmic, n-C18:0), no gene assigned. MetaNetX MNXR135754.
- CTP + Glycerol-3-phosphate -> PPi + CDPglycerol in the cytosol. CTP:sn-glycerol-3-phosphate cytidylyltransferase (EC 2.7.7.39), no gene assigned. Rhea 13362, 13364; KEGG R00856; MetaNetX MNXR99872.
- 2 H+ + phosphatidylserine dioctadecanoyl -> CO2 + phosphatidylethanolamine dioctadecanoyl in the cytosol. Phosphatidylserine decarboxylase (n-C18:0) (EC 4.1.1.65), encoded by bin7.fa_assembly.RAST.CDS.673 and bin7.fa_assembly.RAST.CDS.673_mRNA. MetaNetX MNXR103234.
- L-Serine + CDP-1,2-dioctadecanoylglycerol -> CMP + 2 H+ + phosphatidylserine dioctadecanoyl in the cytosol. Phosphatidylserine syntase (n-C18:0) (EC 2.7.8.8), encoded by bin7.fa_assembly.RAST.CDS.672_mRNA and bin7.fa_assembly.RAST.CDS.109 and bin7.fa_assembly.RAST.CDS.109_mRNA and bin7.fa_assembly.RAST.CDS.672. MetaNetX MNXR103271.
- ATP + 1,2-Diacyl-sn-glycerol dioctadecanoyl -> ADP + 1,2-dioctadecanoyl-sn-glycerol 3-phosphate in the cytosol. diacylglycerol kinase (n-C18:0) (EC 2.7.1.107), encoded by bin7.fa_assembly.RAST.CDS.643 and bin7.fa_assembly.RAST.CDS.643_mRNA. MetaNetX MNXR135770.
- CTP + 1,2-dioctadecanoyl-sn-glycerol 3-phosphate -> PPi + H+ + CDP-1,2-dioctadecanoylglycerol in the cytosol. CDP-diacylglycerol synthetase (n-C18:0) (EC 2.7.7.41), no gene assigned. MetaNetX MNXR97160.
- H2O + 1,2-dioctadecanoyl-sn-glycerol 3-phosphate -> Phosphate + H+ + 1,2-Diacyl-sn-glycerol dioctadecanoyl in the cytosol. Phosphatidate phosphatase (n-C18:0) (EC 3.1.3.4), no gene assigned. MetaNetX MNXR135916.

Genes: bin7.fa_assembly.RAST.CDS.643, bin7.fa_assembly.RAST.CDS.643_mRNA, bin7.fa_assembly.RAST.CDS.672_mRNA, bin7.fa_assembly.RAST.CDS.109, bin7.fa_assembly.RAST.CDS.109_mRNA, bin7.fa_assembly.RAST.CDS.672, bin7.fa_assembly.RAST.CDS.673, bin7.fa_assembly.RAST.CDS.673_mRNA, bin7.fa_assembly.RAST.CDS.1510, bin7.fa_assembly.RAST.CDS.1510_mRNA, bin7.fa_assembly.RAST.CDS.29_mRNA, bin7.fa_assembly.RAST.CDS.29